Cardiolipin Biosynthesis CL(12:0/i-12:0/i-13:0/14:0) (SMP0192948)

Organism: Homo sapiens
Category: Metabolite Pathway / Metabolic

Description
Cardiolipin (CL) is an important component of the inner mitochondrial membrane where it constitutes about 20% of the total lipid composition. It is essential for the optimal function of numerous enzymes that are involved in mitochondrial energy metabolism (Wikipedia). Cardiolipin biosynthesis occurs mainly in the mitochondria, but there also exists an alternative synthesis route for CDP-diacylglycerol that takes place in the endoplasmic reticulum. This second route may supplement this pathway. All membrane-localized enzymes are coloured dark green in the image. First, dihydroxyacetone phosphate (or glycerone phosphate) from glycolysis is used by the cytosolic enzyme glycerol-3-phosphate dehydrogenase [NAD(+)] to synthesize sn-glycerol 3-phosphate. Second, the mitochondrial outer membrane enzyme glycerol-3-phosphate acyltransferase esterifies an acyl-group to the sn-1 position of sn-glycerol 3-phosphate to form 1-acyl-sn-glycerol 3-phosphate (lysophosphatidic acid or LPA). Third, the enzyme 1-acyl-sn-glycerol-3-phosphate acyltransferase converts LPA into phosphatidic acid (PA or 1,2-diacyl-sn-glycerol 3-phosphate) by esterifying an acyl-group to the sn-2 position of the glycerol backbone. PA is then transferred to the inner mitochondrial membrane to continue cardiolipin synthesis. Fourth, magnesium-dependent phosphatidate cytidylyltransferase catalyzes the conversion of PA into CDP-diacylglycerol. Fifth, CDP-diacylglycerol--glycerol-3-phosphate 3-phosphatidyltransferase synthesizes phosphatidylglycerophosphate (PGP). Sixth, phosphatidylglycerophosphatase and protein-tyrosine phosphatase dephosphorylates PGP to form phosphatidylglycerol (PG). Last, cardiolipin synthase catalyzes the synthesis of cardiolipin by transferring a phosphatidyl group from a second CDP-diacylglycerol to PG. It requires a divalent metal cation cofactor.

Reactions among these elements
1. Dihydroxyacetone phosphate + NADH => Glycerol 3-phosphate + NAD; catalysed by Glycerol-3-phosphate dehydrogenase [NAD(+)], cytoplasmic (GPD1)
2. Lauroyl-CoA + Glycerol 3-phosphate => Coenzyme A + LysoPA(12:0/0:0); catalysed by Glycerol-3-phosphate acyltransferase (GPAM), glycerol-3-phosphate acyltransferase

Proteins
Glycerol-3-phosphate dehydrogenase [NAD(+)], cytoplasmic (GPD1, P21695); 1-Acyl-sn-glycerol-3-phosphate acyltransferase epsilon (AGPAT5, Q9NUQ2); Phosphatidate cytidylyltransferase 2 (CDS2, O95674); CDP-diacylglycerol--glycerol-3-phosphate 3-phosphatidyltransferase, mitochondrial (PGS1, Q32NB8); Phosphatidylglycerophosphatase and protein-tyrosine phosphatase 1 (PTPMT1, Q8WUK0); Cardiolipin synthase (CRLS1, Q9UJA2); Glycerol-3-phosphate acyltransferase

Genes in the diagram
GPAM

Metabolites
Coenzyme A; Cytidine monophosphate; Cytidine triphosphate; Dihydroxyacetone phosphate; Glycerol 3-phosphate; Hydrogen Ion; Isododecanoyl-CoA; Lauroyl-CoA; LysoPA(12:0/0:0); NAD; NADH; PG(16:0/16:0); Phosphate; Pyrophosphate; Water

References
PMID 16678169, PMID 21173190, PMID 22409430, PMID 16460752, PMID 24549054, PMID 7772607, PMID 14702039, PMID 17974005